Lreu_draft_3_refined_part03 (Lactobacillus_reuteri_MM41A_GEM): Methylglyoxal Metabolism
Organism: Limosilactobacillus reuteri
4 reactions and 7 genes.
The model file names no subsystems; reactions are grouped by the subsystem or pathway that their identifiers have in BiGG, VMH, KEGG or MetaCyc, so a group may be only a fragment of its pathway.

1. Methylglyoxal synthase (MGSA), EC 4.2.3.3
   Dihydroxyacetone phosphate => Methylglyoxal + Phosphate  (cytosol)
   Genes: b0963

2. Aldose reductase (methylglyoxal) (ALR2), EC 1.1.1.-
   H+ + Methylglyoxal + Nicotinamide adenine dinucleotide phosphate - reduced => Acetol cytosol + Nicotinamide adenine dinucleotide phosphate  (cytosol)
   Genes: MBLCLPDI_01445 or MBLCLPDI_02063 or b0207_missing or b3001_missing or MBLCLPDI_02000

3. Aldose reductase (methylglyoxal) (nadh) (ALR2x)
   H+ + Methylglyoxal + Nicotinamide adenine dinucleotide - reduced => Acetol cytosol + Nicotinamide adenine dinucleotide  (cytosol)
   Genes: MBLCLPDI_01390

4. D-Lactaldehyde:NAD+ 1-oxidoreductase (LALDO2x), EC 1.1.1.79, 1.1.1.78
   H+ + Methylglyoxal + Nicotinamide adenine dinucleotide - reduced => D-Lactaldehyde + Nicotinamide adenine dinucleotide  (cytosol)
   Genes: MBLCLPDI_02000